GCF_001423465 (apachecolab/GEM-Generation-Pipeline): Nitrogen metabolism
Organism: an organism or community that the file does not name
10 reactions and 11 genes.
The model file names no subsystems; reactions are grouped by the subsystem or pathway that their identifiers have in BiGG, VMH, KEGG or MetaCyc, so a group may be only a fragment of its pathway.

1. Agmatine deaminase (AGMDA), EC 3.5.3.12
   Agmatine + H2O → N-Carbamoylputrescine + Ammonium  (cytosol)
   Genes: WP_056844685.1

2. N-carbamoylputrescine amidohydrolase (CBPAH)
   N-Carbamoylputrescine + 2 H2O + H+ → Bicarbonate + Ammonium + Putrescine  (cytosol)
   Genes: WP_049862500.1 or WP_056843694.1

3. Cyanate aminohydrolase (CYNTAH), EC 4.2.1.104
   Cyanate + 3 H+ + Bicarbonate → 2 CO2 + Ammonium  (cytosol)
   Genes: WP_056842971.1

4. Allantoinase (ALLTN), EC 3.5.2.5
   Allantoin + H2O → Allantoate + H+  (cytosol)
   Genes: WP_056842262.1

5. Carboxylic acid dissociation (H2CO3D)
   CO2 + H2O ⇌ Carbonic acid  (cytosol)
   Genes: WP_049860502.1 or WP_156463225.1

6. Nitric oxide dioxygenase (NODOx), EC 1.14.12.17
   NADH + 2 Nitric oxide + 2 O2 → H+ + NAD+ + 2 Nitrate  (cytosol)
   Genes: WP_056842454.1

7. Nitrate reductase (NADH) (NITR), EC 1.7.1.1, 1.7.1.2
   H+ + NADH + Nitrate → H2O + NAD+ + Nitrite  (cytosol)
   Genes: WP_082484526.1

8. Nitrate reductase (Cytochrome c) periplasmic (NO3R3pp)
   2 Ferrocytochrome C [cytosol] + 4 H+ [cytosol] + Nitrate [cytosol] → 2 Ferricytochrome c [cytosol] + H2O [cytosol] + 2 H+ [periplasm] + Nitrite [cytosol]
   Genes: WP_049862506.1

9. Nitric oxide dioxygenase (NODOy), EC 1.14.12.17
   NADPH + 2 Nitric oxide + 2 O2 → H+ + NADP+ + 2 Nitrate  (cytosol)
   Genes: WP_056842454.1

10. Ureidoglycolate hydrolase (UGLYCH), EC 3.5.1.116, 3.5.3.19
   H2O + 2 H+ + (-)-Ureidoglycolate → CO2 + Glyoxylate + 2 Ammonium  (cytosol)
   Genes: WP_056842259.1